EMBL GEMs Blautia obeum 2789STDY5608838: Valine, leucine, and isoleucine metabolism
Organism: Blautia obeum 2789STDY5608838
15 reactions and 14 genes.
The model file names no subsystems; reactions are grouped by the subsystem or pathway that their identifiers have in BiGG, VMH, KEGG or MetaCyc, so a group may be only a fragment of its pathway.

1. Acetolactate synthase (ACLS), EC 2.2.1.6
   H+ + 2 Pyruvate → (S)-2-Acetolactate + CO2  (cytosol)
   Genes: WP_055053869.1 or (WP_008704845.1 and WP_055053869.1) or (WP_022380500.1 and WP_055053869.1) or (WP_055052634.1 and WP_055053869.1)

2. Ketol-acid reductoisomerase (2,3-dihydroxy-3-methylbutanoate) (KARA1), EC 1.1.1.86
   (R)-2,3-Dihydroxy-3-methylbutanoate + NADP+ ⇌ (S)-2-Acetolactate + H+ + NADPH  (cytosol)
   Genes: WP_008704844.1

3. Dihydroxy-acid dehydratase (2,3-dihydroxy-3-methylbutanoate) (DHAD1), EC 4.2.1.9
   (R)-2,3-Dihydroxy-3-methylbutanoate → 3-Methyl-2-oxobutanoate + H2O  (cytosol)
   Genes: WP_022380362.1 or WP_055052626.1

4. 2-isopropylmalate synthase (IPPS), EC 2.3.3.13
   3-Methyl-2-oxobutanoate + Acetyl-CoA + H2O → 3-Carboxy-3-hydroxy-4-methylpentanoate + CoA + H+  (cytosol)
   Genes: WP_044956217.1

5. 2-isopropylmalate hydratase (IPPMIb), EC 4.2.1.33
   2-Isopropylmaleate + H2O ⇌ 3-Carboxy-3-hydroxy-4-methylpentanoate  (cytosol)
   Genes: WP_008708263.1 or (WP_008708263.1 and WP_055054264.1) or (WP_008708263.1 and WP_055054266.1)

6. Valine transaminase (VALTA), EC 2.6.1.6
   2-Oxoglutarate + L-Valine ⇌ 3-Methyl-2-oxobutanoate + L-Glutamate  (cytosol)
   Genes: WP_008705724.1

7. Isoleucine transaminase (ILETA), EC 2.6.1.42
   2-Oxoglutarate + L-Isoleucine ⇌ (S)-3-Methyl-2-oxopentanoate + L-Glutamate  (cytosol)
   Genes: WP_008705724.1

8. Leucine transaminase (LEUTA), EC 2.6.1.67
   2-Oxoglutarate + L-Leucine ⇌ 4-Methyl-2-oxopentanoate + L-Glutamate  (cytosol)
   Genes: WP_008705724.1

9. 3-isopropylmalate dehydrogenase (IPMD), EC 1.1.1.85
   3-Carboxy-2-hydroxy-4-methylpentanoate + NAD+ → 3-Carboxy-4-methyl-2-oxopentanoate + H+ + NADH  (cytosol)
   Genes: WP_055053868.1

10. 2-Oxo-4-methyl-3-carboxypentanoate decarboxylation (OMCDC), EC 1.1.1.85
   3-Carboxy-4-methyl-2-oxopentanoate + H+ → 4-Methyl-2-oxopentanoate + CO2  (cytosol)
   Genes: none (spontaneous)

11. 3-isopropylmalate dehydratase (IPPMIa), EC 4.2.1.33
   3-Carboxy-2-hydroxy-4-methylpentanoate ⇌ 2-Isopropylmaleate + H2O  (cytosol)
   Genes: WP_008708263.1 or (WP_008708263.1 and WP_055054264.1) or (WP_008708263.1 and WP_055054266.1)

12. L-threonine deaminase (THRD_L), EC 4.3.1.19
   L-Threonine → 2-Oxobutanoate + Ammonium  (cytosol)
   Genes: WP_055053435.1

13. 2-aceto-2-hydroxybutanoate synthase (ACHBS), EC 2.2.1.6
   2-Oxobutanoate + H+ + Pyruvate → (S)-2-Aceto-2-hydroxybutanoate + CO2  (cytosol)
   Genes: (WP_008704845.1 and WP_055053869.1) or (WP_022380500.1 and WP_055053869.1) or (WP_055052634.1 and WP_055053869.1)

14. Ketol-acid reductoisomerase (2-Acetolactate) (KARA2), EC 1.1.1.86
   (S)-2-Aceto-2-hydroxybutanoate + H+ + NADPH ⇌ (R)-2,3-Dihydroxy-3-methylpentanoate + NADP+  (cytosol)
   Genes: WP_008704844.1

15. Dihydroxy-acid dehydratase (2,3-dihydroxy-3-methylpentanoate) (DHAD2), EC 4.2.1.9
   (R)-2,3-Dihydroxy-3-methylpentanoate → (S)-3-Methyl-2-oxopentanoate + H2O  (cytosol)
   Genes: WP_022380362.1 or WP_055052626.1

Genes: WP_008704845.1, WP_055053869.1, WP_022380500.1, WP_055052634.1, WP_022380362.1, WP_055052626.1, WP_008705724.1, WP_055053868.1, WP_008708263.1, WP_055054264.1, WP_055054266.1, WP_044956217.1, WP_008704844.1, WP_055053435.1